One subsystem of AGORA2 Capnocytophaga sp oral taxon 336 str F0502, a genome-scale metabolic model of Capnocytophaga sp oral taxon 336 str F0502, version 2.01: 3 reactions and 2 genes.

reaction | equation | compartment | EC | gene rule | PMID
thiazole phosphate synthesis | ATP + L-cysteine + 1-deoxy-D-xylulose 5-phosphate + L-tyrosine => 4-Hydroxy-benzyl alcohol + 4-Methyl-5-(2-phosphoethyl)-thiazole + L-alanine + AMP + CO2 + H2O + H+ + Diphosphate | cytosol | - | unknown genes and HMPREF1528_RS06975 and unknown gene | -
thiamine kinase | ATP + Thiamin => ADP + H+ + Thiamin monophosphate | cytosol | 2.7.1.89 | - | -
thiamine-phosphate kinase | ATP + Thiamin monophosphate => ADP + Thiamine diphosphate | cytosol | 2.7.4.16 | HMPREF1528_RS10925 | -

Subsystem: Thiamine metabolism